Cardiolipin Biosynthesis CL(i-13:0/14:0/i-17:0/19:0) (SMP0677553)

Organism: Rattus norvegicus
Category: Metabolite Pathway / Metabolic
Propagated by homology from SMP0231569

Description
Cardiolipin (CL) is an important component of the inner mitochondrial membrane where it constitutes about 20% of the total lipid composition. It is essential for the optimal function of numerous enzymes that are involved in mitochondrial energy metabolism (Wikipedia). Cardiolipin biosynthesis occurs mainly in the mitochondria, but there also exists an alternative synthesis route for CDP-diacylglycerol that takes place in the endoplasmic reticulum. This second route may supplement this pathway. All membrane-localized enzymes are coloured dark green in the image. First, dihydroxyacetone phosphate (or glycerone phosphate) from glycolysis is used by the cytosolic enzyme glycerol-3-phosphate dehydrogenase [NAD(+)] to synthesize sn-glycerol 3-phosphate. Second, the mitochondrial outer membrane enzyme glycerol-3-phosphate acyltransferase esterifies an acyl-group to the sn-1 position of sn-glycerol 3-phosphate to form 1-acyl-sn-glycerol 3-phosphate (lysophosphatidic acid or LPA). Third, the enzyme 1-acyl-sn-glycerol-3-phosphate acyltransferase converts LPA into phosphatidic acid (PA or 1,2-diacyl-sn-glycerol 3-phosphate) by esterifying an acyl-group to the sn-2 position of the glycerol backbone. PA is then transferred to the inner mitochondrial membrane to continue cardiolipin synthesis. Fourth, magnesium-dependent phosphatidate cytidylyltransferase catalyzes the conversion of PA into CDP-diacylglycerol. Fifth, CDP-diacylglycerol--glycerol-3-phosphate 3-phosphatidyltransferase synthesizes phosphatidylglycerophosphate (PGP). Sixth, phosphatidylglycerophosphatase and protein-tyrosine phosphatase dephosphorylates PGP to form phosphatidylglycerol (PG). Last, cardiolipin synthase catalyzes the synthesis of cardiolipin by transferring a phosphatidyl group from a second CDP-diacylglycerol to PG. It requires a divalent metal cation cofactor.

References
PMID 15057822, PMID 22673903, PMID 15489334, PMID 15632090